Methane metabolism in Listeria monocytogenes SLCC2540
Subsystem of Path2Models BMID000000142577, a genome-scale metabolic model of Listeria monocytogenes SLCC2540. It holds 21 reactions and 39 genes.
The model assigns no subsystems; reactions are grouped by the KEGG pathway of their KEGG reaction, so a group may be only a fragment of its pathway. Arrows are two-way because the pipeline did not curate directions.

reaction | equation | compartment | EC | gene rule | PMID
D-fructose-1,6-bisphosphate D-glyceraldehyde-3-phosphate-lyase (glycerone-phosphate-forming) | D-fructofuranose 1,6-bisphosphate(4-) <=> D-glyceraldehyde 3-phosphate + glycerone phosphate | intracellular | 4.1.2.13 | LMOSLCC2540_0372 or LMOSLCC2540_2230 or LMOSLCC2540_2231 or LMOSLCC2540_2589 | -
ATP:glycerone phosphotransferase | H(+) + ADP + glycerone phosphate <=> ATP + glycerone | intracellular | 2.7.1.29 | LMOSLCC2540_0359 or LMOSLCC2540_0360 or LMOSLCC2540_2744 or LMOSLCC2540_2745 | -
ATP:D-fructose-6-phosphate 1-phosphotransferase | H(+) + D-fructofuranose 1,6-bisphosphate(4-) + ADP <=> ATP + beta-D-fructofuranose 6-phosphate(2-) | intracellular | 2.7.1.11 | LMOSLCC2540_1651 or LMOSLCC2540_0827 | -
D-Fructose-1,6-bisphosphate 1-phosphohydrolase | H2O + D-fructofuranose 1,6-bisphosphate(4-) <=> beta-D-fructofuranose 6-phosphate(2-) + phosphate | intracellular | 3.1.3.11 | LMOSLCC2540_0827 or LMOSLCC2540_1651 | -
3-Phosphoserine:2-oxoglutarate aminotransferase | 2-oxoglutarate + O-phospho-L-serine <=> 3-phospho-hydroxypyruvate + L-glutamate | intracellular | 2.6.1.52 | LMOSLCC2540_2875 | -
3-Phospho-D-glycerate:NAD+ 2-oxidoreductase | H(+) + NADH(2-) + 3-phospho-hydroxypyruvate <=> 3-phospho-D-glycerate + NAD(+) | intracellular | 1.1.1.95 | LMOSLCC2540_2874 | -
2-Phospho-D-glycerate 2,3-phosphomutase | 3-phospho-D-glycerate <=> 2-phospho-D-glycerate | intracellular | 5.4.2.1, 5.4.2.4 | LMOSLCC2540_0280 or LMOSLCC2540_0523 or LMOSLCC2540_0561 or LMOSLCC2540_0562 or LMOSLCC2540_0907 or LMOSLCC2540_1292 or LMOSLCC2540_2304 or LMOSLCC2540_2489 | -
2-phospho-D-glycerate hydro-lyase (phosphoenolpyruvate-forming) | H2O + phosphoenolpyruvate <=> 2-phospho-D-glycerate | intracellular | 4.2.1.11 | LMOSLCC2540_2488 | -
Formate:NAD+ oxidoreductase | formate + NAD(+) <=> NADH(2-) + CO(2) | intracellular | 1.2.1.2 | LMOSLCC2540_2622 | -
pyruvate:ferredoxin 2-oxidoreductase (CoA-acetylating) | H(+) + CO(2) + reduced ferredoxin + acetyl-CoA(4-) <=> CoA + oxidized ferredoxin + pyruvate | intracellular | 1.2.7.-, 1.2.7.1 | LMOSLCC2540_1052 or LMOSLCC2540_1053 or LMOSLCC2540_1054 or LMOSLCC2540_1055 or LMOSLCC2540_1421 or LMOSLCC2540_1458 or LMOSLCC2540_1998 or LMOSLCC2540_0826 | -
ATP:pyruvate,water phosphotransferase | H2O + pyruvate + ATP <=> 2 H(+) + AMP + phosphoenolpyruvate + phosphate | intracellular | 2.7.9.2 | LMOSLCC2540_0432 or LMOSLCC2540_1650 | -
formate:NADP+ oxidoreductase | formate + NADP(+) <=> CO(2) + NADPH | intracellular | 1.2.1.2, 1.2.1.43 | LMOSLCC2540_2622 | -
methanol:NAD+ oxidoreductase | H(+) + NADH(2-) + formaldehyde <=> methanol + NAD(+) | intracellular | 1.1.1.244 | LMOSLCC2540_2838 | -
Methanol:oxygen oxidereductase | hydrogen peroxide + formaldehyde <=> methanol + dioxygen | intracellular | 1.1.3.13 | LMOSLCC2540_2838 | -
methanol:ferricytochrome-c oxidoreductase | 2 H(+) + 2 ferrocytochrome c + formaldehyde <=> methanol + 2 ferricytochrome c | intracellular | 1.1.2.7 | LMOSLCC2540_2838 | -
acetyl-CoA:phosphate acetyltransferase | CoA + acetyl phosphate(2-) <=> acetyl-CoA(4-) + phosphate | intracellular | 2.3.1.8 | LMOSLCC2540_2199 | -
Acetate:CoA ligase (AMP-forming) | diphosphate(3-) + AMP + acetyl-CoA(4-) <=> CoA + acetate + ATP | intracellular | 6.2.1.1 | LMOSLCC2540_2773 | -
ATP:acetate phosphotransferase | acetyl phosphate(2-) + ADP <=> acetate + ATP | intracellular | 2.7.2.1, 2.7.2.15 | LMOSLCC2540_1146 or LMOSLCC2540_1661 | -
5,10-Methylenetetrahydrofolate:glycine hydroxymethyltransferase | (6R)-5,10-methylenetetrahydrofolate + H2O + glycine <=> L-serine + (6S)-5,6,7,8-tetrahydrofolate | intracellular | 2.1.2.1 | LMOSLCC2540_2572 or LMOSLCC2540_1398 | -
5,10-methylenetetrahydromethanopterin:glycine hydroxymethyltransferase | H2O + glycine + 5,10-methylenetetrahydromethanopterin(3-) <=> L-serine + 5,6,7,8-tetrahydromethanopterin(3-) | intracellular | 2.1.2.-, 2.1.2.1 | LMOSLCC2540_2572 | -
L-Serine:glyoxylate aminotransferase | L-serine + glyoxylate <=> glycine + 3-hydroxypyruvate | intracellular | 2.6.1.45 | LMOSLCC2540_2572 | -

Genes: LMOSLCC2540_0372, LMOSLCC2540_2230, LMOSLCC2540_2231, LMOSLCC2540_2589, LMOSLCC2540_2488, LMOSLCC2540_0280, LMOSLCC2540_0523, LMOSLCC2540_0561, LMOSLCC2540_0562, LMOSLCC2540_0907, LMOSLCC2540_1292, LMOSLCC2540_2304, LMOSLCC2540_2489, LMOSLCC2540_1651, LMOSLCC2540_0827, LMOSLCC2540_2773, LMOSLCC2540_2874, LMOSLCC2540_2875, LMOSLCC2540_2572, LMOSLCC2540_1398, LMOSLCC2540_2199, LMOSLCC2540_1146, LMOSLCC2540_1661, LMOSLCC2540_0359, LMOSLCC2540_0360, LMOSLCC2540_2744, LMOSLCC2540_2745, LMOSLCC2540_0432, LMOSLCC2540_1650, LMOSLCC2540_2622, LMOSLCC2540_2838, LMOSLCC2540_1052, LMOSLCC2540_1053, LMOSLCC2540_1054, LMOSLCC2540_1055, LMOSLCC2540_1421, LMOSLCC2540_1458, LMOSLCC2540_1998, LMOSLCC2540_0826